One subsystem of iATCC19606 (hzauzqy/Exogenous-Nutrients), a genome-scale metabolic model of an organism or community that the file does not name: 7 reactions and 8 genes.

1. Isocitrate:NADP+ oxidoreductase (decarboxylating), EC 1.1.1.42
   Isocitrate + NADP+ -> NADPH + 2-Oxoglutarate + CO2 + H+  (cytoplasm)
   Genes: COBRAProtein95 or COBRAProtein96

2. gamma-L-glutamyl-L-cysteinyl-glycine:spermidine ligase (ADP-forming), EC 6.3.1.8, 6.3.1.9
   External Spermidine [extracellular] + ATP [cytoplasm] -> Orthophosphate [cytoplasm] + Spermidine [cytoplasm] + ADP [cytoplasm]

3. 5-Oxo-L-proline amidohydrolase (ATP-hydrolysing), EC 3.5.2.9
   ATP + 2 H2O + L-Pyroglutamic acid -> Orthophosphate + L-Glutamate + ADP  (cytoplasm)

4. L-glutamate:L-cysteine gamma-ligase (ADP-forming), EC 6.3.2.2
   ATP + L-Glutamate + L-Cysteine -> gamma-L-Glutamyl-L-cysteine + Orthophosphate + ADP  (cytoplasm)
   Genes: COBRAProtein221

5. gamma-L-glutamyl-L-cysteine:glycine ligase (ADP-forming), EC 6.3.2.3
   gamma-L-Glutamyl-L-cysteine + ATP + Glycine -> Glutathione + Orthophosphate + ADP  (cytoplasm)
   Genes: COBRAProtein150

6. Glutathione gamma-glutamylaminopeptidase, EC 2.3.2.2
   Glutathione + H2O -> Cys-Gly + L-Glutamate  (cytoplasm)
   Genes: COBRAProtein149

7. L-Cysteinylglycine dipeptidase, EC 3.4.11.1, 3.4.11.2, 3.4.11.23, 3.4.13.-
   Cys-Gly + H2O -> Glycine + L-Cysteine  (cytoplasm)
   Genes: COBRAProtein224 or COBRAProtein226 or COBRAProtein225

Genes: COBRAProtein95, COBRAProtein96, COBRAProtein149, COBRAProtein150, COBRAProtein221, COBRAProtein224, COBRAProtein226, COBRAProtein225

Subsystem: Glutathione metabolism